262209.27 (emmamglass/ProbioticsAndWomensHealth): C5-Branched dibasic acid metabolism
Organism: Janibacter melonis
4 reactions and 4 genes.
The model file names no subsystems; reactions are grouped by the subsystem or pathway that their identifiers have in BiGG, VMH, KEGG or MetaCyc, so a group may be only a fragment of its pathway.
The model names genes by KEGG entries, such as jme:EEW87_003505. These are probably homologs, not this organism's own genes.

- Itaconate + ATP + CoA <-> Itaconyl-CoA + ADP + Phosphate in the cytosol. Itaconate--CoA ligase (ADP-forming) (EC 6.2.1.5), encoded by jme:EEW87_003505 or jme:EEW87_003500.
- Succinyl-CoA + Itaconate <-> Succinate + Itaconyl-CoA in the cytosol. Succinyl-CoA:citramalate CoA-transferase (EC 2.8.3.20, 2.8.3.7), encoded by fal:FRAAL3412.
- S-Citramalate + Succinyl-CoA <-> Succinate + L-Citramalyl-CoA in the cytosol. Succinyl-CoA:citramalate CoA-transferase (EC 2.8.3.7), encoded by fal:FRAAL3412.
- L-Citramalyl-CoA <-> Pyruvate + Acetyl-CoA in the cytosol. (3S)-Citramalyl-Coa Pyruvate-Lyase (Acetyl-Coa-Forming) (EC 4.1.3.24, 4.1.3.25), encoded by jme:EEW87_011295.